A KEGG organism pathway
Organism: Brucella melitensis M5-90 (Prokaryotes > Bacteria > Alphaproteobacteria > Brucella) (part 4 of 8)
Genes are placed on KEGG's reference pathway by orthology. The organism may not use every step.

Reaction sequence 54:
6. Cobalt-precorrin 4 <=> Cobalt-precorrin 5A. Cobalt-precorrin 4 + S-Adenosyl-L-methionine <=> Cobalt-precorrin 5A + S-Adenosyl-L-homocysteine (R05810, EC 2.1.1.271). Catalysed by precorrin-4/cobalt-precorrin-4 C11-methyltransferase: BM590_A1304.
7. Cobalt-precorrin 5A <=> Cobalt-precorrin 5B. Cobalt-precorrin 5A + H2O <=> Cobalt-precorrin 5B + Acetaldehyde (R07772, EC 3.7.1.12). Catalysed by cobalt-precorrin 5A hydrolase / cobalt-factor III methyltransferase / precorrin-3B C17-methyltransferase: BM590_A1291.
8. Cobalt-precorrin 5B <=> Cobalt-precorrin 6. Cobalt-precorrin 5B + S-Adenosyl-L-methionine <=> Cobalt-precorrin 6 + S-Adenosyl-L-homocysteine (R07773, EC 2.1.1.195). Catalysed by cobalt-precorrin-5B (C1)-methyltransferase: BM590_A1302.
9. Cobalt-precorrin 6 <=> Cobalt-dihydro-precorrin 6. Cobalt-precorrin 6 + NADH + H+ <=> Cobalt-dihydro-precorrin 6 + NAD+ (R05812, EC 1.3.1.106). Catalysed by precorrin-6A/cobalt-precorrin-6A reductase: BM590_A1303.
10. Cobalt-dihydro-precorrin 6 <=> Cobalt-precorrin 7. Cobalt-dihydro-precorrin 6 + S-Adenosyl-L-methionine <=> Cobalt-precorrin 7 + S-Adenosyl-L-homocysteine + CO2 (R07774, EC 2.1.1.196). Catalysed by precorrin-6B C5,15-methyltransferase / cobalt-precorrin-6B C5,C15-methyltransferase: BM590_A1287.
11. Cobalt-precorrin 7 <=> Cobalt-precorrin 8. Cobalt-precorrin 7 + S-Adenosyl-L-methionine <=> Cobalt-precorrin 8 + S-Adenosyl-L-homocysteine (R07775, EC 2.1.1.289). Catalysed by precorrin-6B C5,15-methyltransferase / cobalt-precorrin-6B C5,C15-methyltransferase: BM590_A1287.
12. Cobalt-precorrin 8 <=> Cobyrinate (R05814, EC 5.4.99.60). Catalysed by precorrin-8X/cobalt-precorrin-8 methylmutase: BM590_A1289.
13. Cobyrinate <=> Cob(II)yrinate a,c diamide. Cobyrinate + 2 L-Glutamine + 2 ATP + 2 H2O <=> Cob(II)yrinate a,c diamide + 2 L-Glutamate + 2 ADP + 2 Orthophosphate (R05815, EC 6.3.5.11). Catalysed by cobyrinic acid a,c-diamide synthase: BM590_A1300.

Reaction sequence 55 (genes listed for only part of it):
1. L-Glutamate <=> L-Glutamyl-tRNA(Glu). tRNA(Glu) + L-Glutamate + ATP <=> L-Glutamyl-tRNA(Glu) + Diphosphate + AMP (R05578, EC 6.1.1.17). Catalysed by glutamyl-tRNA synthetase: BM590_A1017, BM590_A1147.
2. L-Glutamyl-tRNA(Glu) <=> (S)-4-Amino-5-oxopentanoate. Reaction R04109. No gene is listed for this step.
3. (S)-4-Amino-5-oxopentanoate <=> 5-Aminolevulinate. 5-Aminolevulinate <=> (S)-4-Amino-5-oxopentanoate (R02272, EC 5.4.3.8). Catalysed by glutamate-1-semialdehyde 2,1-aminomutase: BM590_B0407, BM590_B1054.
4. 5-Aminolevulinate <=> Porphobilinogen. 2 5-Aminolevulinate <=> Porphobilinogen + 2 H2O (R00036, EC 4.2.1.24). Catalysed by porphobilinogen synthase: BM590_A0768.
5. Porphobilinogen <=> Hydroxymethylbilane. 4 Porphobilinogen + H2O <=> Hydroxymethylbilane + 4 Ammonia (R00084, EC 2.5.1.61). Catalysed by hydroxymethylbilane synthase: BM590_A1872.
6. Hydroxymethylbilane <=> Uroporphyrinogen III. Hydroxymethylbilane <=> Uroporphyrinogen III + H2O (R03165, EC 4.2.1.75). Catalysed by uroporphyrinogen-III synthase: BM590_A1871.
7. Uroporphyrinogen III <=> Coproporphyrinogen III. Uroporphyrinogen III <=> Coproporphyrinogen III + 4 CO2 (R03197, EC 4.1.1.37). Catalysed by uroporphyrinogen decarboxylase: BM590_A2050.
8. Coproporphyrinogen III <=> Protoporphyrinogen IX. Coproporphyrinogen III + Oxygen <=> Protoporphyrinogen IX + 2 CO2 + 2 H2O (R03220, EC 1.3.3.3). Catalysed by coproporphyrinogen III oxidase: BM590_A1544. Alternatively: Coproporphyrinogen III + 2 S-Adenosyl-L-methionine <=> Protoporphyrinogen IX + 2 CO2 + 2 L-Methionine + 2 5'-Deoxyadenosine (R06895, EC 1.3.98.3). Catalysed by oxygen-independent coproporphyrinogen III oxidase: BM590_A0673, BM590_B1182.
9. Protoporphyrinogen IX <=> Protoporphyrin. Protoporphyrinogen IX + 3 Acceptor <=> Protoporphyrin + 3 Reduced acceptor (R12605, EC 1.3.99.-). Catalysed by protoporphyrinogen IX oxidase: BM590_A2049.
10. Protoporphyrin <=> Heme. Protoporphyrin + Fe2+ <=> Heme + 2 H+ (R00310, EC 4.98.1.1). Catalysed by protoporphyrin/coproporphyrin ferrochelatase: hemH (BM590_B0078).

Reaction sequence 56 (genes listed for only part of it):
1. Uroporphyrinogen III <=> Precorrin 2. Reaction R03194 (BM590_A0188, BM590_A1301), as in step 1 of reaction sequence 54.
2. Precorrin 2 <=> Precorrin 3A. S-Adenosyl-L-methionine + Precorrin 2 <=> S-Adenosyl-L-homocysteine + Precorrin 3A + H+ (R03948, EC 2.1.1.130). Catalysed by precorrin-2/cobalt-factor-2 C20-methyltransferase: BM590_A1290.
3. Precorrin 3A <=> Precorrin 3B. Precorrin 3A + Oxygen + NADH + H+ <=> Precorrin 3B + NAD+ + H2O (R05217, EC 1.14.13.83). Catalysed by precorrin-3B synthase: BM590_A1288.
4. Precorrin 3B <=> Precorrin 4. S-Adenosyl-L-methionine + Precorrin 3B <=> S-Adenosyl-L-homocysteine + Precorrin 4 (R05180, EC 2.1.1.131). Catalysed by precorrin-3B C17-methyltransferase / cobalt-factor III methyltransferase: BM590_A1305; cobalt-precorrin 5A hydrolase / cobalt-factor III methyltransferase / precorrin-3B C17-methyltransferase: BM590_A1291.
5. Precorrin 4 <=> Precorrin 5. S-Adenosyl-L-methionine + Precorrin 4 <=> S-Adenosyl-L-homocysteine + Precorrin 5 (R05181, EC 2.1.1.133). Catalysed by precorrin-4/cobalt-precorrin-4 C11-methyltransferase: BM590_A1304.
6. Precorrin 5 <=> Precorrin 6X. Reaction R05219. No gene is listed for this step.
7. Precorrin 6X <=> Precorrin 6Y. Precorrin 6Y + NADP+ <=> Precorrin 6X + NADPH + H+ (R05150, EC 1.3.1.54). Catalysed by precorrin-6A/cobalt-precorrin-6A reductase: BM590_A1303.
8. Precorrin 6Y <=> Precorrin 8X. 2 S-Adenosyl-L-methionine + Precorrin 6Y <=> 2 S-Adenosyl-L-homocysteine + Precorrin 8X + CO2 (R05149, EC 2.1.1.132). Catalysed by precorrin-6B C5,15-methyltransferase / cobalt-precorrin-6B C5,C15-methyltransferase: BM590_A1287.
9. Precorrin 8X <=> Hydrogenobyrinate (R05177, EC 5.4.99.61). Catalysed by precorrin-8X/cobalt-precorrin-8 methylmutase: BM590_A1289.
10. Hydrogenobyrinate <=> Hydrogenobyrinate a,c diamide. Hydrogenobyrinate + 2 L-Glutamine + 2 ATP + 2 H2O <=> Hydrogenobyrinate a,c diamide + 2 Orthophosphate + 2 L-Glutamate + 2 ADP (R05224, EC 6.3.5.9). Catalysed by cobyrinic acid a,c-diamide synthase: BM590_A1300.
11. Hydrogenobyrinate a,c diamide <=> Cob(II)yrinate a,c diamide. Hydrogenobyrinate a,c diamide + Cobalt ion + ATP + H2O <=> Cob(II)yrinate a,c diamide + Orthophosphate + ADP + H+ (R05227, EC 6.6.1.2). Catalysed by cobaltochelatase CobN: BM590_A1310; cobaltochelatase CobS: BM590_A2007; cobaltochelatase CobT: BM590_A2006.

Reaction sequence 57 (genes listed for only part of it):
1. UDP-N-acetyl-alpha-D-glucosamine <=> UDP-3-O-(3-hydroxytetradecanoyl)-N-acetylglucosamine. (3R)-3-Hydroxytetradecanoyl-[acyl-carrier protein] + UDP-N-acetyl-alpha-D-glucosamine <=> Acyl-carrier protein + UDP-3-O-(3-hydroxytetradecanoyl)-N-acetylglucosamine (R04567, EC 2.3.1.129). Catalysed by UDP-N-acetylglucosamine acyltransferase: BM590_A1151.
2. UDP-3-O-(3-hydroxytetradecanoyl)-N-acetylglucosamine <=> UDP-3-O-(3-hydroxytetradecanoyl)-D-glucosamine. UDP-3-O-(3-hydroxytetradecanoyl)-N-acetylglucosamine + H2O <=> UDP-3-O-(3-hydroxytetradecanoyl)-D-glucosamine + Acetate (R04587, EC 3.5.1.108). Catalysed by UDP-3-O-[3-hydroxymyristoyl] N-acetylglucosamine deacetylase: BM590_A1424.
3. UDP-3-O-(3-hydroxytetradecanoyl)-D-glucosamine <=> UDP-2,3-bis(3-hydroxytetradecanoyl)glucosamine. UDP-3-O-(3-hydroxytetradecanoyl)-D-glucosamine + (3R)-3-Hydroxytetradecanoyl-[acyl-carrier protein] <=> UDP-2,3-bis(3-hydroxytetradecanoyl)glucosamine + Acyl-carrier protein (R04550, EC 2.3.1.191). Catalysed by UDP-3-O-[3-hydroxymyristoyl] glucosamine N-acyltransferase: BM590_A1153.
4. UDP-2,3-bis(3-hydroxytetradecanoyl)glucosamine <=> Lipid X. UDP-2,3-bis(3-hydroxytetradecanoyl)glucosamine + H2O <=> UMP + Lipid X (R04549, EC 3.6.1.54). Catalysed by UDP-2,3-diacylglucosamine hydrolase: BM590_A1150.
5. UDP-2,3-bis(3-hydroxytetradecanoyl)glucosamine + Lipid X <=> Lipid A disaccharide. UDP-2,3-bis(3-hydroxytetradecanoyl)glucosamine + Lipid X <=> UDP + Lipid A disaccharide (R04606, EC 2.4.1.182). Catalysed by lipid-A-disaccharide synthase: BM590_A1149.
6. Lipid A disaccharide <=> 2,3,2'3'-Tetrakis(3-hydroxytetradecanoyl)-D-glucosaminyl-1,6-beta-D-glucosamine 1,4'-bisphosphate. ATP + Lipid A disaccharide <=> ADP + 2,3,2'3'-Tetrakis(3-hydroxytetradecanoyl)-D-glucosaminyl-1,6-beta-D-glucosamine 1,4'-bisphosphate (R04657, EC 2.7.1.130). Catalysed by tetraacyldisaccharide 4'-kinase: lpxK (BM590_B0210).
7. 2,3,2'3'-Tetrakis(3-hydroxytetradecanoyl)-D-glucosaminyl-1,6-beta-D-glucosamine 1,4'-bisphosphate <=> 3-Deoxy-D-manno-octulosonyl-lipid IV(A). 2,3,2'3'-Tetrakis(3-hydroxytetradecanoyl)-D-glucosaminyl-1,6-beta-D-glucosamine 1,4'-bisphosphate + CMP-3-deoxy-D-manno-octulosonate <=> 3-Deoxy-D-manno-octulosonyl-lipid IV(A) + CMP (R04658, EC 2.4.99.12). Catalysed by 3-deoxy-D-manno-octulosonic-acid transferase: BM590_B0209.
8. 3-Deoxy-D-manno-octulosonyl-lipid IV(A) <=> KDO2-lipid IVA. 3-Deoxy-D-manno-octulosonyl-lipid IV(A) + CMP-3-deoxy-D-manno-octulosonate <=> KDO2-lipid IVA + CMP (R05074, EC 2.4.99.13). Catalysed by 3-deoxy-D-manno-octulosonic-acid transferase: BM590_B0209.
9. KDO2-lipid IVA <=> Lauroyl-KDO2-lipid IV(A). Dodecanoyl-[acyl-carrier protein] + KDO2-lipid IVA <=> Lauroyl-KDO2-lipid IV(A) + Acyl-carrier protein (R05146, EC 2.3.1.241). Catalysed by Kdo2-lipid IVA lauroyltransferase/acyltransferase: BM590_A0858.
10. Lauroyl-KDO2-lipid IV(A) <=> KDO2-lipid A. Reaction R05075. No gene is listed for this step.

Reaction sequence 58 (genes listed for only part of it):
1. Cob(II)yrinate a,c diamide <=> Adenosyl cobyrinate a,c diamide. 2 ATP + 2 Cob(II)yrinate a,c diamide + [Reduced NADPH---hemoprotein reductase] <=> 2 Triphosphate + 2 Adenosyl cobyrinate a,c diamide + [Oxidized NADPH---hemoprotein reductase] (R12184, EC 2.5.1.17). Catalysed by cob(I)alamin adenosyltransferase: BM590_A1962; cob(I)alamin adenosyltransferase: BM590_A1309.
2. Adenosyl cobyrinate a,c diamide <=> Adenosyl cobyrinate hexaamide. Adenosyl cobyrinate a,c diamide + 4 L-Glutamine + 4 ATP + 4 H2O <=> Adenosyl cobyrinate hexaamide + 4 L-Glutamate + 4 Orthophosphate + 4 ADP (R05225, EC 6.3.5.10). Catalysed by adenosylcobyric acid synthase: BM590_A1315.
3. Adenosyl cobyrinate hexaamide <=> Adenosyl cobinamide. ATP + Adenosyl cobyrinate hexaamide + (R)-1-Aminopropan-2-ol <=> ADP + Orthophosphate + Adenosyl cobinamide (R07302, EC 6.3.1.10). Catalysed by cobalamin biosynthesis protein CobC: BM590_A1299; adenosylcobinamide-phosphate synthase: BM590_A1298.
4. Adenosyl cobinamide <=> Adenosyl cobinamide phosphate. Adenosyl cobinamide + ATP <=> Adenosyl cobinamide phosphate + ADP (R05221, EC 2.7.1.156). Catalysed by adenosylcobinamide kinase / adenosylcobinamide-phosphate guanylyltransferase: BM590_A1312. Alternatively: Adenosyl cobinamide + GTP <=> Adenosyl cobinamide phosphate + GDP (R06558, EC 2.7.1.156). Catalysed by adenosylcobinamide kinase / adenosylcobinamide-phosphate guanylyltransferase: BM590_A1312.
  Alternative to steps 3-4: Adenosyl cobyrinate hexaamide <=> Adenosyl cobinamide phosphate. Adenosyl cobyrinate hexaamide + D-1-Aminopropan-2-ol O-phosphate + ATP <=> Adenosyl cobinamide phosphate + ADP + Orthophosphate (R06529, EC 6.3.1.10). Catalysed by cobalamin biosynthesis protein CobC: BM590_A1299; adenosylcobinamide-phosphate synthase: BM590_A1298.
5. Adenosyl cobinamide phosphate <=> Adenosine-GDP-cobinamide. Adenosyl cobinamide phosphate + GTP <=> Adenosine-GDP-cobinamide + Diphosphate (R05222, EC 2.7.7.62). Catalysed by adenosylcobinamide kinase / adenosylcobinamide-phosphate guanylyltransferase: BM590_A1312.
6. New starting compound: Dimethylbenzimidazole <=> N1-(5-Phospho-alpha-D-ribosyl)-5,6-dimethylbenzimidazole. Nicotinate D-ribonucleotide + Dimethylbenzimidazole <=> Nicotinate + N1-(5-Phospho-alpha-D-ribosyl)-5,6-dimethylbenzimidazole + H+ (R04148, EC 2.4.2.21). Catalysed by nicotinate-nucleotide--dimethylbenzimidazole phosphoribosyltransferase: BM590_A0874.
7. N1-(5-Phospho-alpha-D-ribosyl)-5,6-dimethylbenzimidazole <=> alpha-Ribazole. Reaction R04594. No gene is listed for this step.
8. Adenosine-GDP-cobinamide + alpha-Ribazole <=> Cobamide coenzyme. Cobamide coenzyme + GMP <=> Adenosine-GDP-cobinamide + alpha-Ribazole (R05223, EC 2.7.8.26). Catalysed by adenosylcobinamide-GDP ribazoletransferase: BM590_A0873.

Reaction sequence 59 (genes listed for only part of it):
1. GTP <=> 2,5-Diamino-6-(5-phospho-D-ribosylamino)pyrimidin-4(3H)-one. GTP + 4 H2O <=> Formate + 2,5-Diamino-6-(5-phospho-D-ribosylamino)pyrimidin-4(3H)-one + 2 Orthophosphate (R00425, EC 3.5.4.25). Catalysed by 3,4-dihydroxy 2-butanone 4-phosphate synthase / GTP cyclohydrolase II: BM590_A0449.
2. 2,5-Diamino-6-(5-phospho-D-ribosylamino)pyrimidin-4(3H)-one <=> 5-Amino-6-(5'-phosphoribosylamino)uracil. 2,5-Diamino-6-(5-phospho-D-ribosylamino)pyrimidin-4(3H)-one + H2O <=> 5-Amino-6-(5'-phosphoribosylamino)uracil + Ammonia (R03459, EC 3.5.4.26). Catalysed by diaminohydroxyphosphoribosylaminopyrimidine deaminase / 5-amino-6-(5-phosphoribosylamino)uracil reductase: BM590_A0776.
3. 5-Amino-6-(5'-phosphoribosylamino)uracil <=> 5-Amino-6-(5'-phospho-D-ribitylamino)uracil. 5-Amino-6-(5'-phospho-D-ribitylamino)uracil + NADP+ <=> 5-Amino-6-(5'-phosphoribosylamino)uracil + NADPH + H+ (R03458, EC 1.1.1.193). Catalysed by diaminohydroxyphosphoribosylaminopyrimidine deaminase / 5-amino-6-(5-phosphoribosylamino)uracil reductase: BM590_A0776.
4. 5-Amino-6-(5'-phospho-D-ribitylamino)uracil <=> 5-Amino-6-(1-D-ribitylamino)uracil. Reaction R07280. No gene is listed for this step.
5. New starting compound: D-Ribulose 5-phosphate <=> L-3,4-Dihydroxybutan-2-one 4-phosphate. D-Ribulose 5-phosphate <=> L-3,4-Dihydroxybutan-2-one 4-phosphate + Formate (R07281, EC 4.1.99.12). Catalysed by 3,4-dihydroxy 2-butanone 4-phosphate synthase / GTP cyclohydrolase II: BM590_A0449.
6. 5-Amino-6-(1-D-ribitylamino)uracil + L-3,4-Dihydroxybutan-2-one 4-phosphate <=> 6,7-Dimethyl-8-(D-ribityl)lumazine. 5-Amino-6-(1-D-ribitylamino)uracil + L-3,4-Dihydroxybutan-2-one 4-phosphate <=> 6,7-Dimethyl-8-(D-ribityl)lumazine + 2 H2O + Orthophosphate (R04457, EC 2.5.1.78). Catalysed by 6,7-dimethyl-8-ribityllumazine synthase: BM590_A0778, BM590_B0658.
7. 6,7-Dimethyl-8-(D-ribityl)lumazine <=> Riboflavin. 2 6,7-Dimethyl-8-(D-ribityl)lumazine <=> Riboflavin + 5-Amino-6-(1-D-ribitylamino)uracil (R00066, EC 2.5.1.9). Catalysed by riboflavin synthase: BM590_A0777.
8. Riboflavin <=> FMN. ATP + Riboflavin <=> ADP + FMN (R00549, EC 2.7.1.26). Catalysed by riboflavin kinase / FMN adenylyltransferase: ribF (BM590_B0194).
9. FMN <=> FAD. ATP + FMN <=> Diphosphate + FAD (R00161, EC 2.7.7.2). Catalysed by riboflavin kinase / FMN adenylyltransferase: ribF.

Reaction sequence 60 (genes listed for only part of it):
1. L-Aspartate <=> 4-Phospho-L-aspartate. Reaction R00480 (BM590_A1858), as in step 1 of reaction sequence 8.
2. 4-Phospho-L-aspartate <=> L-Aspartate 4-semialdehyde. Reaction R02291 (BM590_B0849), as in step 2 of reaction sequence 8.
3. L-Aspartate 4-semialdehyde <=> L-Homoserine. Reaction R01773 (BM590_A1277), as in step 3 of reaction sequence 18. Alternatively: Reaction R01775 (BM590_A1277), as in step 3 of reaction sequence 18.
4. L-Homoserine <=> O-Succinyl-L-homoserine. Succinyl-CoA + L-Homoserine <=> CoA + O-Succinyl-L-homoserine (R01777, EC 2.3.1.46). Catalysed by homoserine O-succinyltransferase/O-acetyltransferase: metA (BM590_B0462).
5. O-Succinyl-L-homoserine <=> L-Cystathionine. Reaction R03260. No gene is listed for this step.
6. From the product of step 3: L-Homoserine <=> O-Phospho-L-homoserine. Reaction R01771 (BM590_A0494), as in step 4 of reaction sequence 18.
7. O-Phospho-L-homoserine <=> L-Cystathionine. Reaction R13363. No gene is listed for this step.
8. L-Cystathionine <=> L-Homocysteine. L-Cystathionine + H2O <=> L-Homocysteine + Ammonia + Pyruvate (R01286, EC 4.4.1.13). Catalysed by cysteine-S-conjugate beta-lyase: BM590_A0751.
9. L-Homocysteine <=> L-Methionine. 5-Methyltetrahydrofolate + L-Homocysteine <=> Tetrahydrofolate + L-Methionine (R00946, EC 2.1.1.13). Catalysed by 5-methyltetrahydrofolate--homocysteine methyltransferase: BM590_A0198.

Reaction sequence 61 (genes listed for only part of it):
1. Malonyl-[acyl-carrier protein] <=> Malonyl-[acp] methyl ester. Reaction R09543. No gene is listed for this step.
2. Malonyl-[acp] methyl ester <=> 3-Ketoglutaryl-[acp] methyl ester. Malonyl-[acp] methyl ester + Malonyl-[acyl-carrier protein] <=> 3-Ketoglutaryl-[acp] methyl ester + CO2 + Acyl-carrier protein (R10115, EC 2.3.1.179, 2.3.1.41). Catalysed by 3-oxoacyl-[acyl-carrier-protein] synthase I: BM590_A2160; 3-oxoacyl-[acyl-carrier-protein] synthase II: BM590_A0478, BM590_A0860, BM590_A0861.
3. 3-Ketoglutaryl-[acp] methyl ester <=> 3-Hydroxyglutaryl-[acp] methyl ester. 3-Ketoglutaryl-[acp] methyl ester + NADPH + H+ <=> 3-Hydroxyglutaryl-[acp] methyl ester + NADP+ (R10116, EC 1.1.1.100). Catalysed by 3-oxoacyl-[acyl-carrier protein] reductase: BM590_A0476, BM590_B0031, fabG, BM590_B0740, BM590_B0989.
4. 3-Hydroxyglutaryl-[acp] methyl ester <=> Enoylglutaryl-[acp] methyl ester. 3-Hydroxyglutaryl-[acp] methyl ester <=> Enoylglutaryl-[acp] methyl ester + H2O (R10117, EC 4.2.1.59). Catalysed by 3-hydroxyacyl-[acyl-carrier-protein] dehydratase: BM590_A1152.
5. Enoylglutaryl-[acp] methyl ester <=> Glutaryl-[acp] methyl ester. Enoylglutaryl-[acp] methyl ester + NADPH + H+ <=> Glutaryl-[acp] methyl ester + NADP+ (R10118, EC 1.3.1.10). Catalysed by enoyl-[acyl-carrier protein] reductase I: BM590_A0441, BM590_A2159.
6. Glutaryl-[acp] methyl ester <=> 3-Ketopimeloyl-[acp] methyl ester. Glutaryl-[acp] methyl ester + Malonyl-[acyl-carrier protein] <=> 3-Ketopimeloyl-[acp] methyl ester + CO2 + Acyl-carrier protein (R10119, EC 2.3.1.179, 2.3.1.41). Catalysed by 3-oxoacyl-[acyl-carrier-protein] synthase I: BM590_A2160; 3-oxoacyl-[acyl-carrier-protein] synthase II: BM590_A0478, BM590_A0860, BM590_A0861.
7. 3-Ketopimeloyl-[acp] methyl ester <=> 3-Hydroxypimeloyl-[acp] methyl ester. 3-Ketopimeloyl-[acp] methyl ester + NADPH + H+ <=> 3-Hydroxypimeloyl-[acp] methyl ester + NADP+ (R10120, EC 1.1.1.100). Catalysed by 3-oxoacyl-[acyl-carrier protein] reductase: BM590_A0476, BM590_B0031, fabG, BM590_B0740, BM590_B0989.
8. 3-Hydroxypimeloyl-[acp] methyl ester <=> Enoylpimeloyl-[acp] methyl ester. 3-Hydroxypimeloyl-[acp] methyl ester <=> Enoylpimeloyl-[acp] methyl ester + H2O (R10121, EC 4.2.1.59). Catalysed by 3-hydroxyacyl-[acyl-carrier-protein] dehydratase: BM590_A1152.
9. Enoylpimeloyl-[acp] methyl ester <=> Pimeloyl-[acyl-carrier protein] methyl ester. Enoylpimeloyl-[acp] methyl ester + NADPH + H+ <=> Pimeloyl-[acyl-carrier protein] methyl ester + NADP+ (R10122, EC 1.3.1.10). Catalysed by enoyl-[acyl-carrier protein] reductase I: BM590_A0441, BM590_A2159.
10. Pimeloyl-[acyl-carrier protein] methyl ester <=> Pimeloyl-[acyl-carrier protein]. Reaction R09725. No gene is listed for this step.

Reaction sequence 62 (genes listed for only part of it):
1. D-Glyceraldehyde 3-phosphate + Pyruvate <=> 1-Deoxy-D-xylulose 5-phosphate. Pyruvate + D-Glyceraldehyde 3-phosphate <=> 1-Deoxy-D-xylulose 5-phosphate + CO2 (R05636, EC 2.2.1.7). Catalysed by 1-deoxy-D-xylulose-5-phosphate synthase: BM590_A0456.
2. 1-Deoxy-D-xylulose 5-phosphate <=> 2-C-Methyl-D-erythritol 4-phosphate. Reaction R05688. No gene is listed for this step.
3. 2-C-Methyl-D-erythritol 4-phosphate <=> 4-(Cytidine 5'-diphospho)-2-C-methyl-D-erythritol. 2-C-Methyl-D-erythritol 4-phosphate + CTP <=> 4-(Cytidine 5'-diphospho)-2-C-methyl-D-erythritol + Diphosphate (R05633, EC 2.7.7.60). Catalysed by 2-C-methyl-D-erythritol 4-phosphate cytidylyltransferase / 2-C-methyl-D-erythritol 2,4-cyclodiphosphate synthase: BM590_A1118.
4. 4-(Cytidine 5'-diphospho)-2-C-methyl-D-erythritol <=> 2-Phospho-4-(cytidine 5'-diphospho)-2-C-methyl-D-erythritol. 4-(Cytidine 5'-diphospho)-2-C-methyl-D-erythritol + ATP <=> 2-Phospho-4-(cytidine 5'-diphospho)-2-C-methyl-D-erythritol + ADP (R05634, EC 2.7.1.148). Catalysed by 4-diphosphocytidyl-2-C-methyl-D-erythritol kinase: BM590_A0416.
5. 2-Phospho-4-(cytidine 5'-diphospho)-2-C-methyl-D-erythritol <=> 2-C-Methyl-D-erythritol 2,4-cyclodiphosphate. 2-Phospho-4-(cytidine 5'-diphospho)-2-C-methyl-D-erythritol <=> 2-C-Methyl-D-erythritol 2,4-cyclodiphosphate + CMP (R05637, EC 4.6.1.12). Catalysed by 2-C-methyl-D-erythritol 4-phosphate cytidylyltransferase / 2-C-methyl-D-erythritol 2,4-cyclodiphosphate synthase: BM590_A1118.
6. 2-C-Methyl-D-erythritol 2,4-cyclodiphosphate <=> 1-Hydroxy-2-methyl-2-butenyl 4-diphosphate. 2-C-Methyl-D-erythritol 2,4-cyclodiphosphate + 2 Reduced ferredoxin <=> 1-Hydroxy-2-methyl-2-butenyl 4-diphosphate + H2O + 2 Oxidized ferredoxin (R08689, EC 1.17.7.1). Catalysed by (E)-4-hydroxy-3-methylbut-2-enyl-diphosphate synthase: BM590_A1771. Alternatively: 1-Hydroxy-2-methyl-2-butenyl 4-diphosphate + H2O + Oxidized flavodoxin <=> 2-C-Methyl-D-erythritol 2,4-cyclodiphosphate + Reduced flavodoxin (R10859, EC 1.17.7.3). Catalysed by (E)-4-hydroxy-3-methylbut-2-enyl-diphosphate synthase: BM590_A1771.
7. 1-Hydroxy-2-methyl-2-butenyl 4-diphosphate <=> Isopentenyl diphosphate. 1-Hydroxy-2-methyl-2-butenyl 4-diphosphate + 2 Reduced ferredoxin + 2 H+ <=> Isopentenyl diphosphate + 2 Oxidized ferredoxin + H2O (R05884, EC 1.17.7.4). Catalysed by 4-hydroxy-3-methylbut-2-en-1-yl diphosphate reductase: BM590_A0493.
8. Isopentenyl diphosphate <=> Dimethylallyl diphosphate. Reaction R01123. No gene is listed for this step.

Reaction sequence 63 (genes listed for only part of it):
1. Chorismate <=> 4-Hydroxybenzoate. Reaction R01302. No gene is listed for this step.
2. 4-Hydroxybenzoate + all-trans-Polyprenyl diphosphate <=> 4-Hydroxy-3-polyprenylbenzoate. all-trans-Polyprenyl diphosphate + 4-Hydroxybenzoate <=> 4-Hydroxy-3-polyprenylbenzoate + Diphosphate (R05000, EC 2.5.1.39). Catalysed by 4-hydroxybenzoate polyprenyltransferase: BM590_A0435.
3. 4-Hydroxy-3-polyprenylbenzoate <=> 2-Polyprenylphenol. 2-Polyprenylphenol + CO2 <=> 4-Hydroxy-3-polyprenylbenzoate (R04985, EC 4.1.1.98). Catalysed by 4-hydroxy-3-polyprenylbenzoate decarboxylase: ubiD (BM590_B0286); flavin prenyltransferase: BM590_B0287.
4. 2-Polyprenylphenol <=> 2-Polyprenyl-6-hydroxyphenol. 2-Polyprenylphenol + Prephenate + Acceptor <=> 2-Polyprenyl-6-hydroxyphenol + Phenylpyruvate + CO2 + Reduced acceptor (R13439, EC 1.97.1.15). Catalysed by 2-(all-trans-polyprenyl)phenol 6-hydroxylase (prephenate) UbiU: BM590_B0284; 2-(all-trans-polyprenyl)phenol 6-hydroxylase (prephenate) UbiV: BM590_B0283.
5. 2-Polyprenyl-6-hydroxyphenol <=> 2-Polyprenyl-6-methoxyphenol. 2-Polyprenyl-6-hydroxyphenol + S-Adenosyl-L-methionine <=> 2-Polyprenyl-6-methoxyphenol + S-Adenosyl-L-homocysteine (R08769, EC 2.1.1.222). Catalysed by 2-polyprenyl-6-hydroxyphenyl methylase / 3-demethylubiquinone-9 3-methyltransferase: BM590_A1859.
6. 2-Polyprenyl-6-methoxyphenol <=> 2-Methoxy-6-all-trans-polyprenyl-1,4-benzoquinol. 2-Polyprenyl-6-methoxyphenol + Prephenate + Acceptor <=> 2-Methoxy-6-all-trans-polyprenyl-1,4-benzoquinol + Phenylpyruvate + CO2 + Reduced acceptor (R13440, EC 1.97.1.15). Catalysed by 2-(all-trans-polyprenyl)phenol 6-hydroxylase (prephenate) UbiU: BM590_B0284; 2-(all-trans-polyprenyl)phenol 6-hydroxylase (prephenate) UbiV: BM590_B0283.
7. 2-Methoxy-6-all-trans-polyprenyl-1,4-benzoquinol <=> 5-Methoxy-2-methyl-3-(all-trans-polyprenyl)benzene-1,4-diol. S-Adenosyl-L-methionine + 2-Methoxy-6-all-trans-polyprenyl-1,4-benzoquinol <=> S-Adenosyl-L-homocysteine + 5-Methoxy-2-methyl-3-(all-trans-polyprenyl)benzene-1,4-diol (R09737, EC 2.1.1.201). Catalysed by demethylmenaquinone methyltransferase / 2-methoxy-6-polyprenyl-1,4-benzoquinol methylase: ubiE (BM590_B1040).
8. 5-Methoxy-2-methyl-3-(all-trans-polyprenyl)benzene-1,4-diol <=> 3-Demethylubiquinol. 5-Methoxy-2-methyl-3-(all-trans-polyprenyl)benzene-1,4-diol + Prephenate + Acceptor <=> 3-Demethylubiquinol + Phenylpyruvate + CO2 + Reduced acceptor (R13441, EC 1.97.1.15). Catalysed by 2-(all-trans-polyprenyl)phenol 6-hydroxylase (prephenate) UbiU: BM590_B0284; 2-(all-trans-polyprenyl)phenol 6-hydroxylase (prephenate) UbiV: BM590_B0283.
9. 3-Demethylubiquinol <=> Ubiquinol. S-Adenosyl-L-methionine + 3-Demethylubiquinol <=> S-Adenosyl-L-homocysteine + Ubiquinol (R12657, EC 2.1.1.64). Catalysed by 2-polyprenyl-6-hydroxyphenyl methylase / 3-demethylubiquinone-9 3-methyltransferase: BM590_A1859.

Reaction sequence 64:
1. L-Glutamine <=> Carbamoyl phosphate. 2 ATP + L-Glutamine + HCO3- + H2O <=> 2 ADP + Orthophosphate + L-Glutamate + Carbamoyl phosphate (R00575, EC 6.3.5.5). Catalysed by carbamoyl-phosphate synthase large subunit: BM590_A1487; carbamoyl-phosphate synthase small subunit: BM590_A1482.
2. Carbamoyl phosphate <=> N-Carbamoyl-L-aspartate. Carbamoyl phosphate + L-Aspartate <=> Orthophosphate + N-Carbamoyl-L-aspartate (R01397, EC 2.1.3.2). Catalysed by aspartate carbamoyltransferase catalytic subunit: pyrB (BM590_B0571).
3. N-Carbamoyl-L-aspartate <=> (S)-Dihydroorotate. (S)-Dihydroorotate + H2O <=> N-Carbamoyl-L-aspartate (R01993, EC 3.5.2.3). Catalysed by dihydroorotase: BM590_A0685, pyrC (BM590_B0572).
4. (S)-Dihydroorotate <=> Orotate. (S)-Dihydroorotate + Quinone <=> Orotate + Hydroquinone (R01868, EC 1.3.5.2). Catalysed by dihydroorotate dehydrogenase: BM590_A0339.
5. Orotate + 5-Phospho-alpha-D-ribose 1-diphosphate <=> Orotidine 5'-phosphate. Orotidine 5'-phosphate + Diphosphate <=> Orotate + 5-Phospho-alpha-D-ribose 1-diphosphate (R01870, EC 2.4.2.10). Catalysed by orotate phosphoribosyltransferase: BM590_A0671.
6. Orotidine 5'-phosphate <=> UMP. Orotidine 5'-phosphate <=> UMP + CO2 (R00965, EC 4.1.1.23). Catalysed by orotidine-5'-phosphate decarboxylase: BM590_A2119.

Reaction sequence 65 (genes listed for only part of it):
1. D-Erythrose 4-phosphate <=> 4-Phospho-D-erythronate. Reaction R01825. No gene is listed for this step.
2. 4-Phospho-D-erythronate <=> 2-Oxo-3-hydroxy-4-phosphobutanoate. Reaction R04210. No gene is listed for this step.
3. 2-Oxo-3-hydroxy-4-phosphobutanoate <=> O-Phospho-4-hydroxy-L-threonine. O-Phospho-4-hydroxy-L-threonine + 2-Oxoglutarate <=> 2-Oxo-3-hydroxy-4-phosphobutanoate + L-Glutamate (R05085, EC 2.6.1.52). Catalysed by phosphoserine aminotransferase: BM590_A1679.
4. O-Phospho-4-hydroxy-L-threonine <=> 2-Amino-3-oxo-4-phosphonooxybutyrate. O-Phospho-4-hydroxy-L-threonine + NAD+ <=> 2-Amino-3-oxo-4-phosphonooxybutyrate + NADH + H+ (R05681, EC 1.1.1.262). Catalysed by 4-hydroxythreonine-4-phosphate dehydrogenase: BM590_A0697.
5. 2-Amino-3-oxo-4-phosphonooxybutyrate <=> 3-Amino-2-oxopropyl phosphate. 2-Amino-3-oxo-4-phosphonooxybutyrate <=> 3-Amino-2-oxopropyl phosphate + CO2 (R07406, EC 1.1.1.262). Catalysed by 4-hydroxythreonine-4-phosphate dehydrogenase: BM590_A0697.
6. 3-Amino-2-oxopropyl phosphate <=> Pyridoxine phosphate. 3-Amino-2-oxopropyl phosphate + 1-Deoxy-D-xylulose 5-phosphate <=> Pyridoxine phosphate + Orthophosphate + 2 H2O (R05838, EC 2.6.99.2). Catalysed by pyridoxine 5-phosphate synthase: BM590_A1385.
7. Pyridoxine phosphate <=> Pyridoxal phosphate. Pyridoxine phosphate + Oxygen <=> Hydrogen peroxide + Pyridoxal phosphate (R00278, EC 1.4.3.5). Catalysed by pyridoxamine 5'-phosphate oxidase: BM590_A0436.

Reaction sequence 66 (genes listed for only part of it):
1. Betaine <=> N,N-Dimethylglycine. Betaine + NADH + H+ + Oxygen <=> N,N-Dimethylglycine + NAD+ + Formaldehyde + H2O (R13016, EC 1.14.13.251). Catalysed by glycine betaine monooxygenase A: BM590_A1461; glycine betaine monooxygenase B: BM590_A1462.
2. N,N-Dimethylglycine <=> Sarcosine. Reaction R01564 or R01565 or R13028. No gene is listed for this step.

This pathway is Metabolic pathways - Brucella melitensis M5-90.
KEGG pathway bmg01100
